Cofactor and Prosthetic Group Biosynthesis in an organism or community that the file does not name
Subsystem of SRR9220324.asm1 (Gibbons-Lab/2021_microbiome_course_data), a genome-scale metabolic model of an organism or community that the file does not name. It holds 103 reactions and 71 genes.
The model file names no subsystems; reactions are grouped by the subsystem or pathway that their identifiers have in BiGG, VMH, KEGG or MetaCyc, so a group may be only a fragment of its pathway.

reaction | equation | compartment | EC | gene rule | PMID
ADCS: 4-amino-4-deoxychorismate synthase | Chorismate + L-Glutamine => 4-amino-4-deoxychorismate + L-Glutamate | cytosol | 2.6.1.85 | k141_245_60 or k141_263_225 or (k141_245_60 and k141_263_225) | -
ADCL: 4-aminobenzoate synthase | 4-amino-4-deoxychorismate => 4-Aminobenzoate + H+ + Pyruvate | cytosol | 4.1.3.38 | k141_245_60 or k141_263_28 | -
DHPS2: Dihydropteroate synthase | 4-Aminobenzoate + 6-hydroxymethyl-dihydropterin pyrophosphate => Dihydropteroate + Diphosphate | cytosol | 2.5.1.15 | k141_285_12 | -
DHFS: Dihydrofolate synthase | ATP + Dihydropteroate + L-Glutamate => ADP + 7,8-Dihydrofolate + H+ + Phosphate | cytosol | 6.3.2.12, 6.3.2.17 | k141_88_142 | -
DHFR: Dihydrofolate reductase | 7,8-Dihydrofolate + H+ + NADPH <=> NADP+ + 5,6,7,8-Tetrahydrofolate | cytosol | 1.5.1.3 | k141_245_457 or k141_245_458 or k141_285_12 | -
DXPS: 1-deoxy-D-xylulose 5-phosphate synthase | Glyceraldehyde 3-phosphate + H+ + Pyruvate => CO2 + 1-deoxy-D-xylulose 5-phosphate | cytosol | 2.2.1.7 | k141_240_49 | -
DXPRIi: 1-deoxy-D-xylulose reductoisomerase | 1-deoxy-D-xylulose 5-phosphate + H+ + NADPH => 2-C-methyl-D-erythritol 4-phosphate + NADP+ | cytosol | 1.1.1.267 | k141_88_59 | -
MEPCT: 2-C-methyl-D-erythritol 4-phosphate cytidylyltransferase | 2-C-methyl-D-erythritol 4-phosphate + CTP + H+ => 4-(cytidine 5'-diphospho)-2-C-methyl-D-erythritol + Diphosphate | cytosol | 2.7.7.60 | k141_245_327 | -
CDPMEK: 4-(cytidine 5'-diphospho)-2-C-methyl-D-erythritol kinase | 4-(cytidine 5'-diphospho)-2-C-methyl-D-erythritol + ATP => 2-phospho-4-(cytidine 5'-diphospho)-2-C-methyl-D-erythritol + ADP + H+ | cytosol | 2.7.1.148 | k141_245_6 | -
MECDPS: 2-C-methyl-D-erythritol 2,4-cyclodiphosphate synthase | 2-phospho-4-(cytidine 5'-diphospho)-2-C-methyl-D-erythritol => 2-C-methyl-D-erythritol 2,4-cyclodiphosphate + CMP | cytosol | 4.6.1.12 | k141_240_221 | -
MECDPDH2: 2C-methyl-D-erythritol 2,4 cyclodiphosphate dehydratase | 2-C-methyl-D-erythritol 2,4-cyclodiphosphate + NADH => 1-hydroxy-2-methyl-2-(E)-butenyl 4-diphosphate + H2O + NAD+ | cytosol | - | k141_88_60 | -
DMPPS: 1-hydroxy-2-methyl-2-(E)-butenyl 4-diphosphate reductase (dmpp) | 1-hydroxy-2-methyl-2-(E)-butenyl 4-diphosphate + H+ + NADH => Dimethylallyl diphosphate + H2O + NAD+ | cytosol | 1.17.1.2 | k141_240_226 or k141_88_148 | -
DMATT: Dimethylallyltranstransferase | Dimethylallyl diphosphate + Isopentenyl diphosphate => Geranyl diphosphate + Diphosphate | cytosol | 2.5.1.1 | k141_88_207 | -
GRTT: Geranyltranstransferase | Geranyl diphosphate + Isopentenyl diphosphate => Farnesyl diphosphate + Diphosphate | cytosol | 2.5.1.10 | k141_88_207 or k141_88_63 | -
OCTDPS: Octaprenyl pyrophosphate synthase | Farnesyl diphosphate + 5 Isopentenyl diphosphate => All-trans-Octaprenyl diphosphate + 5 Diphosphate | cytosol | 2.5.1.90 | k141_88_207 | -
DHNAOT: 1,4-dihydroxy-2-naphthoate octaprenyltransferase | 1,4-Dihydroxy-2-naphthoate + All-trans-Octaprenyl diphosphate => 2-Demethylmenaquinone 8 + CO2 + H+ + Diphosphate | cytosol | - | k141_245_446 | -
AMMQT8_2: S-adenosylmethione:2-demethylmenaquinone methyltransferase | 2-Demethylmenaquinone 8 + S-Adenosyl-L-methionine => S-Adenosyl-L-homocysteine + H+ + Menaquinone 8 | cytosol | - | - | -
ASPO4: L-aspartate oxidase | L-Aspartate + Menaquinone 8 => H+ + Iminoaspartate + Menaquinol 8 | cytosol | - | - | -
QULNS: Quinolinate synthase | Dihydroxyacetone phosphate + Iminoaspartate => 2 H2O + Phosphate + Quinolinate | cytosol | 2.5.1.72 | - | -
NNDPR: Nicotinate-nucleotide diphosphorylase (carboxylating) | 2 H+ + 5-Phospho-alpha-D-ribose 1-diphosphate + Quinolinate => CO2 + Nicotinate D-ribonucleotide + Diphosphate | cytosol | 2.4.2.19 | - | -
DHNAOT4: 1,4-dihydroxy-2-naphthoate octaprenyltransferase | 1,4-Dihydroxy-2-naphthoate + H+ + All-trans-Octaprenyl diphosphate => 2-Demethylmenaquinol 8 + CO2 + Diphosphate | cytosol | 2.5.1.74 | k141_245_446 | -
HBZOPT: Hydroxybenzoate octaprenyltransferase | 4-Hydroxybenzoate + All-trans-Octaprenyl diphosphate => 3-Octaprenyl-4-hydroxybenzoate + Diphosphate | cytosol | 2.5.1.39 | - | -
OPHBDC: Octaprenyl-hydroxybenzoate decarboxylase | 3-Octaprenyl-4-hydroxybenzoate + H+ => 2-Octaprenylphenol + CO2 | cytosol | 4.1.1.98 | - | -
OPHHX: 2-Octaprenylphenol hydroxylase | 2-Octaprenylphenol + 0.5 O2 => 2-Octaprenyl-6-hydroxyphenol | cytosol | - | k141_245_173 | -
UDCPDPS: Undecaprenyl diphosphate synthase | Farnesyl diphosphate + 8 Isopentenyl diphosphate + H+ => 8 Diphosphate + Undecaprenyl diphosphate | cytosol | 2.5.1.31 | k141_88_63 or (k141_88_207 and k141_88_63) | -
IPDPS: 1-hydroxy-2-methyl-2-(E)-butenyl 4-diphosphate reductase (ipdp) | 1-hydroxy-2-methyl-2-(E)-butenyl 4-diphosphate + H+ + NADH => H2O + Isopentenyl diphosphate + NAD+ | cytosol | 1.17.1.2 | k141_240_226 or k141_88_148 | -
THZPSN: Thiazole phosphate synthesis | ATP + L-Cysteine + 1-deoxy-D-xylulose 5-phosphate + L-Tyrosine => 4-Hydroxy-benzyl alcohol + 4-Methyl-5-(2-phosphoethyl)-thiazole + L-Alanine + AMP + CO2 + H2O + H+ + Diphosphate | cytosol | - | k141_245_126 or k141_245_127 or k141_263_39 or (k141_245_127 and k141_263_39) or (k141_245_126 and k141_245_128 and k141_263_39) | -
TMPPP: Thiamine-phosphate diphosphorylase | 2-Methyl-4-amino-5-hydroxymethylpyrimidine diphosphate + 4-Methyl-5-(2-phosphoethyl)-thiazole + H+ => Diphosphate + Thiamin monophosphate | cytosol | 2.5.1.3 | k141_263_100 or k141_88_71 | -
TMPK: Thiamine-phosphate kinase | ATP + Thiamin monophosphate => ADP + Thiamine diphosphate | cytosol | 2.7.4.16 | - | -
TDP: Thiamin pyrophosphatase | H2O + Thiamine diphosphate => H+ + Phosphate + Thiamin monophosphate | cytosol | 3.6.1.-, 3.6.1.15 | k141_245_286 | -
ALATA_L2: Alanine transaminase | L-Alanine + Pyridoxal 5'-phosphate => Pyridoxamine 5'-phosphate + Pyruvate | cytosol | - | k141_263_242 | -
HYPOE: Hypothetical enyme | H2O + Pyridoxamine 5'-phosphate => Phosphate + Pyridoxamine | cytosol | 3.1.3.74 | - | -
PYDAMK: Pyridoxamine kinase | ATP + Pyridoxamine => ADP + H+ + Pyridoxamine 5'-phosphate | cytosol | 2.7.1.35 | k141_240_146 | -
GLUTRS: Glutamyl-tRNA synthetase | ATP + L-Glutamate + TRNA (Glu) => AMP + L-Glutamyl-tRNA(Glu) + Diphosphate | cytosol | 6.1.1.17, 6.1.1.24 | k141_245_237 | -
GLUTRR: Glutamyl-tRNA reductase | L-Glutamyl-tRNA(Glu) + H+ + NADPH => L-Glutamate 1-semialdehyde + NADP+ + TRNA (Glu) | cytosol | 1.2.1.70 | - | -
G1SAT: Glutamate-1-semialdehyde aminotransferase | L-Glutamate 1-semialdehyde <=> 5-Amino-4-oxopentanoate | cytosol | 5.4.3.8 | k141_245_436 | -
PPBNGS: Porphobilinogen synthase | 2 5-Amino-4-oxopentanoate => 2 H2O + H+ + Porphobilinogen | cytosol | 4.2.1.24 | - | -
HMBS: Hydroxymethylbilane synthase | H2O + 4 Porphobilinogen => Hydroxymethylbilane + 4 Ammonium | cytosol | 2.5.1.61, 4.3.1.8 | - | -
UPP3S: Uroporphyrinogen-III synthase | Hydroxymethylbilane => H2O + Uroporphyrinogen III | cytosol | 4.2.1.75 | - | -
UPPDC1: Uroporphyrinogen decarboxylase (uroporphyrinogen III) | 4 H+ + Uroporphyrinogen III => 4 CO2 + Coproporphyrinogen III | cytosol | 4.1.1.37 | - | -
CPPPGO: Coproporphyrinogen oxidase (O2 required) | Coproporphyrinogen III + 2 H+ + O2 => 2 CO2 + 2 H2O + Protoporphyrinogen IX | cytosol | 1.3.3.3 | k141_263_77 | -
PPPGO: Protoporphyrinogen oxidase (aerobic) | 1.5 O2 + Protoporphyrinogen IX => 3 H2O + Protoporphyrin | cytosol | 1.3.3.4 | - | -
FCLT: Ferrochelatase | Fe2+ + Protoporphyrin => 2 H+ + Protoheme | cytosol | 4.99.1.1 | - | -
CPPPGO2: Oxygen Independent coproporphyrinogen-III oxidase | 2 S-Adenosyl-L-methionine + Coproporphyrinogen III => 2 CO2 + 2 5'-Deoxyadenosine + 2 L-Methionine + Protoporphyrinogen IX | cytosol | 1.3.98.3, 1.3.99.22 | k141_263_77 | -
5DOAN: 5'-deoxyadenosine nuclosidase | 5'-Deoxyadenosine + H2O => 5'-deoxyribose + Adenine | cytosol | - | - | -
PYDXS: Pyridoxal 5-phosphate synthase | Glyceraldehyde 3-phosphate + L-Glutamine + D-Ribulose 5-phosphate <=> L-Glutamate + 3 H2O + H+ + Phosphate + Pyridoxal 5'-phosphate | cytosol | 4.3.3.6 | k141_174_100 or (k141_174_100 and k141_174_101) | -
ALATA_D2: D-alanine transaminase | D-Alanine + Pyridoxal 5'-phosphate => Pyridoxamine 5'-phosphate + Pyruvate | cytosol | - | k141_263_242 | -
AMPMS2: 4-amino-2-methyl-5-phosphomethylpyrimidine synthetase | 5-amino-1-(5-phospho-D-ribosyl)imidazole + H2O + NAD+ => 4-Amino-2-methyl-5-phosphomethylpyrimidine + 2 Formate + 3 H+ + NADH | cytosol | - | k141_263_100 | -
PMPK: Phosphomethylpyrimidine kinase | 4-Amino-2-methyl-5-phosphomethylpyrimidine + ATP => 2-Methyl-4-amino-5-hydroxymethylpyrimidine diphosphate + ADP | cytosol | 2.7.4.7 | k141_240_146 or k141_88_71 | -
APRAUR: 5-amino-6-(5-phosphoribosylamino)uracil reductase | 5-Amino-6-(5'-phosphoribosylamino)uracil + H+ + NADPH => 5-Amino-6-(5'-phosphoribitylamino)uracil + NADP+ | cytosol | 1.1.1.193 | k141_285_19 | -
PMDPHT: Pyrimidine phosphatase | 5-Amino-6-(5'-phosphoribitylamino)uracil + H2O => 4-(1-D-Ribitylamino)-5-aminouracil + Phosphate | cytosol | 3.1.3.-, 3.1.3.104 | k141_88_225 | -
RBFSa: Riboflavin synthase | 4-(1-D-Ribitylamino)-5-aminouracil + 3,4-dihydroxy-2-butanone 4-phosphate => 6,7-Dimethyl-8-(1-D-ribityl)lumazine + 2 H2O + Phosphate | cytosol | 2.5.1.78, 2.5.1.9 | - | -
RBFSb: Riboflavin synthase | 2 6,7-Dimethyl-8-(1-D-ribityl)lumazine => 4-(1-D-Ribitylamino)-5-aminouracil + Riboflavin C17H20N4O6 | cytosol | 2.5.1.9 | - | -
RBFK: Riboflavin kinase | ATP + Riboflavin C17H20N4O6 => ADP + FMN C17H19N4O9P + H+ | cytosol | 2.7.1.26 | k141_245_417 | -
FMNAT: FMN adenylyltransferase | ATP + FMN C17H19N4O9P + H+ => FAD + Diphosphate | cytosol | 2.7.7.2 | k141_245_417 | -
FMNRx: FMN reductase | FMN C17H19N4O9P + H+ + NADH => Reduced FMN + NAD+ | cytosol | 1.5.1.-, 1.5.1.36, 1.5.1.39, 1.5.1.41, 1.5.1.42 | - | -
DB4PS: 3,4-Dihydroxy-2-butanone-4-phosphate synthase | D-Ribulose 5-phosphate => 3,4-dihydroxy-2-butanone 4-phosphate + Formate | cytosol | 4.1.99.12 | - | -
E4PD: Erythrose 4-phosphate dehydrogenase | D-Erythrose 4-phosphate + H2O + NAD+ <=> 4-Phospho-D-erythronate + 2 H+ + NADH | cytosol | 1.2.1.72 | k141_88_150 | -
PERD: Erythronate 4-phosphate (4per) dehydrogenase | 4-Phospho-D-erythronate + NAD+ <=> H+ + NADH + 2-Oxo-3-hydroxy-4-phosphobutanoate | cytosol | 1.1.1.290 | k141_245_365 or k141_88_118 | -
FPRA: R01195 | Reduced ferredoxin + H+ + NADP+ => Oxidized ferredoxin + NADPH | cytosol | - | k141_245_79 | -
GDPDPK: GDP diphosphokinase | ATP + GDP => AMP + H+ + Guanosine 3',5'-bis(diphosphate) | cytosol | 2.7.6.5 | k141_88_190 or k141_88_221 | -
PPGPPDP: Guanosine-3',5'-bis(diphosphate) 3'-diphosphatase | H2O + Guanosine 3',5'-bis(diphosphate) => GDP + Diphosphate | cytosol | 3.1.7.2 | k141_88_190 or k141_88_221 | -
GTHOr: Glutathione oxidoreductase | Oxidized glutathione + H+ + NADPH <=> 2 Reduced glutathione + NADP+ | cytosol | 1.8.1.7 | - | -
GTHRDHpp: Glutathione hydralase (periplasmic) | Reduced glutathione + H2O => Cys Gly + L-Glutamate | periplasm | 3.4.19.13 | - | -
GTPCI: GTP cyclohydrolase I | GTP + H2O => 2-Amino-4-hydroxy-6-(erythro-1,2,3-trihydroxypropyl)dihydropteridine triphosphate + Formate + H+ | cytosol | 3.5.4.16 | k141_285_11 | -
DNTPPA: Dihydroneopterin triphosphate pyrophosphatase | 2-Amino-4-hydroxy-6-(erythro-1,2,3-trihydroxypropyl)dihydropteridine triphosphate + H2O => Dihydroneopterin monophosphate + H+ + Diphosphate | cytosol | 3.6.1.67 | k141_240_19 or k141_243_2 or k141_53_7 or k141_58_5 | -
DNMPPA: Dihydroneopterin monophosphate dephosphorylase | Dihydroneopterin monophosphate + H2O => Dihydroneopterin + Phosphate | cytosol | 3.6.1.- | k141_240_19 or k141_243_2 or k141_53_7 or k141_75_6 | -
DHNPA2r: Dihydroneopterin aldolase reversible | Dihydroneopterin <=> 6-hydroxymethyl dihydropterin + Glycolaldehyde | cytosol | 4.1.2.25 | k141_285_13 | -
HPPK2: 6-hydroxymethyl-dihydropterin pyrophosphokinase | 6-hydroxymethyl dihydropterin + ATP => 6-hydroxymethyl-dihydropterin pyrophosphate + AMP + H+ | cytosol | 2.7.6.3 | k141_285_12 or k141_285_13 | -
GTPDPK: GTP diphosphokinase | ATP + GTP => AMP + Guanosine 3'-diphosphate 5'-triphosphate + H+ | cytosol | 2.7.6.5 | k141_88_190 or k141_88_221 | -
GDPTPDP: Guanosine 3'-diphosphate 5'-triphosphate 3'-diphosphatase | Guanosine 3'-diphosphate 5'-triphosphate + H2O => GTP + Diphosphate | cytosol | 3.1.7.2 | k141_88_221 | -
GTPDPDP: Guanosine-5'-triphosphate,3'-diphosphate diphosphatase | Guanosine 3'-diphosphate 5'-triphosphate + H2O => H+ + Phosphate + Guanosine 3',5'-bis(diphosphate) | cytosol | 3.6.1.11, 3.6.1.40 | k141_240_199 | -
HETZK: Hydroxyethylthiazole kinase | 4-Methyl-5-(2-hydroxyethyl)-thiazole + ATP => 4-Methyl-5-(2-phosphoethyl)-thiazole + ADP + H+ | cytosol | 2.7.1.50 | k141_88_73 | -
HMPK1: Hydroxymethylpyrimidine kinase (ATP) | 4-Amino-5-hydroxymethyl-2-methylpyrimidine + ATP => 4-Amino-2-methyl-5-phosphomethylpyrimidine + ADP + H+ | cytosol | 2.7.1.49 | k141_88_71 | -
ICHORS: Isochorismate synthase | Chorismate <=> Isochorismate | cytosol | 5.4.4.2 | - | -
LIPAMPL: Lipoyl-adenylate protein ligase | Lipoyl-AMP => AMP + Lipoate (protein bound) | cytosol | - | k141_180_15 | -
LTHRK: L threonine kinase | ATP + L-Threonine => ADP + H+ + L-Threonine O-3-phosphate | cytosol | 2.7.1.177 | k141_245_61 | -
THRPDC: L threonine phosphate decarboxylase | H+ + L-Threonine O-3-phosphate => D-1-Aminopropan-2-ol O-phosphate + CO2 | cytosol | 4.1.1.81 | k141_245_24 | -
NADDP: NAD diphosphatase | H2O + NAD+ => AMP + 2 H+ + NMN | cytosol | 3.6.1.22, 3.6.1.9 | k141_180_9 or k141_88_267 | -
NMNAT: Nicotinamide-nucleotide adenylyltransferase | ATP + H+ + NMN => NAD+ + Diphosphate | cytosol | 2.7.7.1, 2.7.7.18 | k141_263_239 | -
NADK: NAD kinase | ATP + NAD+ => ADP + H+ + NADP+ | cytosol | 2.7.1.23 | k141_263_262 | -
NADS1: NAD synthase (nh3) | ATP + Deamino-NAD+ + Ammonium => AMP + H+ + NAD+ + Diphosphate | cytosol | 6.3.1.5, 6.3.5.1 | k141_88_231 | -
NNAM: Nicotinamidase | H2O + Nicotinamide => Nicotinate + Ammonium | cytosol | 3.5.1.19 | k141_263_157 | -
NAMNPP: Nicotinic acid mononucleotide pyrophosphorylase | ATP + H2O + Nicotinate + 5-Phospho-alpha-D-ribose 1-diphosphate => ADP + Nicotinate D-ribonucleotide + Phosphate + Diphosphate | cytosol | 6.3.4.21 | k141_245_288 | -
PDBL_3 | Dihydroxyacetone phosphate + L-Glutamine + D-Ribulose 5-phosphate => L-Glutamate + 3 H2O + H+ + Phosphate + Pyridoxal 5'-phosphate | cytosol | - | k141_174_100 and k141_174_101 | -
PDBL_4 | Dihydroxyacetone phosphate + L-Glutamine + Alpha-D-Ribose 5-phosphate => L-Glutamate + 3 H2O + H+ + Phosphate + Pyridoxal 5'-phosphate | cytosol | - | k141_174_100 and k141_174_101 | -
PYDXNK: Pyridoxine kinase | ATP + Pyridoxine => ADP + H+ + Pyridoxine 5'-phosphate | cytosol | 2.7.1.35 | k141_240_146 | -
PDX5POi: Pyridoxine 5'-phosphate oxidase | O2 + Pyridoxine 5'-phosphate => Hydrogen peroxide + Pyridoxal 5'-phosphate | cytosol | 1.4.3.5 | - | -
SUCBZS: O-succinylbenzoate-CoA synthase | 2-Succinyl-6-hydroxy-2,4-cyclohexadiene-1-carboxylate => H2O + O-Succinylbenzoate | cytosol | 4.2.1.113 | - | -
SUCBZL: O-succinylbenzoate-CoA ligase | ATP + CoA + O-Succinylbenzoate => AMP + Diphosphate + O-Succinylbenzoyl-CoA | cytosol | 6.2.1.26 | k141_263_114 | -
NPHS: Naphthoate synthase | O-Succinylbenzoyl-CoA => CoA + 1,4-Dihydroxy-2-naphthoate | cytosol | 4.1.3.36 | - | -
TYRL: Tyrosine lyase | S-Adenosyl-L-methionine + NADPH + L-Tyrosine => P-Cresol + 5'-Deoxyadenosine + Dehydroglycine + H+ + L-Methionine + NADP+ | cytosol | 4.1.99.19 | k141_245_126 | -
ASP1DC: Aspartate 1-decarboxylase | L-Aspartate + H+ => Beta-Alanine + CO2 | cytosol | 4.1.1.11, 4.1.1.15 | - | -
PANTS: Pantothenate synthase | Beta-Alanine + ATP + (R)-Pantoate => AMP + H+ + (R)-Pantothenate + Diphosphate | cytosol | 6.3.2.1 | k141_263_199 | -
PNTK: Pantothenate kinase | ATP + (R)-Pantothenate => D-4'-Phosphopantothenate + ADP + H+ | cytosol | 2.7.1.33 | k141_240_9 | -
PPNCL2: Phosphopantothenate-cysteine ligase | D-4'-Phosphopantothenate + CTP + L-Cysteine => N-((R)-4-Phosphopantothenoyl)-L-cysteine + CMP + H+ + Diphosphate | cytosol | 6.3.2.5 | k141_240_10 | -
PPCDC: Phosphopantothenoylcysteine decarboxylase | N-((R)-4-Phosphopantothenoyl)-L-cysteine + H+ => CO2 + Pantetheine 4'-phosphate | cytosol | 4.1.1.36 | k141_240_10 | -
PTPATi: Pantetheine-phosphate adenylyltransferase | ATP + H+ + Pantetheine 4'-phosphate => Dephospho-CoA + Diphosphate | cytosol | 2.7.7.3 | k141_240_227 or k141_245_282 | -
DPCOAK: Dephospho-CoA kinase | ATP + Dephospho-CoA => ADP + CoA + H+ | cytosol | 2.7.1.24 | k141_240_227 | -
MOHMT: 3-methyl-2-oxobutanoate hydroxymethyltransferase | 3-Methyl-2-oxobutanoate + H2O + 5,10-Methylenetetrahydrofolate => 2-Dehydropantoate + 5,6,7,8-Tetrahydrofolate | cytosol | 2.1.2.11 | - | -
DPR: 2-dehydropantoate 2-reductase | 2-Dehydropantoate + H+ + NADPH => NADP+ + (R)-Pantoate | cytosol | 1.1.1.169 | k141_240_34 or k141_245_104 or k141_245_105 | -
4HTHRK: 4-Hydroxy-L-threonine kinase | 4-Hydroxy-L-threonine + ATP => ADP + H+ + O-Phospho-4-hydroxy-L-threonine | cytosol | 2.7.1 | - | -
4HTHRS: 4-Hydroxy-L-threonine synthase | H2O + O-Phospho-4-hydroxy-L-threonine => 4-Hydroxy-L-threonine + Phosphate | cytosol | 4.2.3.1 | k141_263_243 | -